One subsystem of 1839807.4 (emmamglass/ProbioticsAndWomensHealth), a genome-scale metabolic model of Rappaport israeli: 6 reactions and 1 gene.
The model file names no subsystems; reactions are grouped by the subsystem or pathway that their identifiers have in BiGG, VMH, KEGG or MetaCyc, so a group may be only a fragment of its pathway.
Gene identifiers with a prefix, such as chj:NCTC10426_01767, appear to be sequence matches in KEGG and can belong to other species.

1. 2-(2'-methylthio)ethylmalate hydroxymutase, EC 5.4.4.-
   2-(2'-Methylthio)ethylmalate <-> 3-(2'-Methylthio)ethylmalate  (cytosol)
   Genes: chj:NCTC10426_01767

2. 2-(3'-methylthio)heptylmalate hydroxymutase, EC 5.4.4.-
   2-(7'-Methylthio)heptylmalate <-> 3-(7'-Methylthio)heptylmalate  (cytosol)
   Genes: chj:NCTC10426_01767

3. 2-(3'-methylthio)butylmalate hydroxymutase, EC 5.4.4.-
   2-(4'-Methylthio)butylmalate <-> 3-(4'-Methylthio)butylmalate  (cytosol)
   Genes: chj:NCTC10426_01767

4. 2-(3'-methylthio)pentylmalate hydroxymutase, EC 5.4.4.-
   2-(5'-Methylthio)pentylmalate <-> 3-(5'-Methylthio)pentylmalate  (cytosol)
   Genes: chj:NCTC10426_01767

5. 2-(3'-methylthio)hexylmalate hydroxymutase, EC 5.4.4.-
   2-(6'-Methylthio)hexylmalate <-> 3-(6'-Methylthio)hexylmalate  (cytosol)
   Genes: chj:NCTC10426_01767

6. 2-(3'-methylthio)propylmalate hydroxymutase, EC 5.4.4.-
   2-(3'-Methylthio)propylmalate <-> 3-(3'-Methylthio)propylmalate  (cytosol)
   Genes: chj:NCTC10426_01767

Subsystem: Glucosinolate biosynthesis